One subsystem of GCF_016027455.1 (allons42/eBiota), a genome-scale metabolic model of an organism or community that the file does not name: 115 reactions and 77 genes.
The model file names no subsystems; reactions are grouped by the subsystem or pathway that their identifiers have in BiGG, VMH, KEGG or MetaCyc, so a group may be only a fragment of its pathway.

1. 2',3'-cyclic-nucleotide phosphodiesterase (UMP) (periplasm), EC 3.1.4.16
   2',3'-Cyclic UMP + H2O => 3'-UMP + H+  (periplasm)
   Genes: WP_043281964.1

2. 3'-nucleotidase (UMP) (periplasm), EC 3.1.3.6
   3'-UMP + H2O => Phosphate + Uridine  (periplasm)
   Genes: WP_043281964.1

3. 2',3'-cyclic-nucleotide phosphodiesterase (CMP) (periplasm), EC 3.1.4.16
   2',3'-Cyclic CMP + H2O => 3'-cmp + H+  (periplasm)
   Genes: WP_043281964.1

4. 3'-nucleotidase (CMP) (periplasm), EC 3.1.3.6
   3'-cmp + H2O => Cytidine + Phosphate  (periplasm)
   Genes: WP_043281964.1

5. 2',3'-cyclic-nucleotide phosphodiesterase (AMP) (periplasm), EC 3.1.4.16
   2',3'-Cyclic AMP + H2O => 3'-AMP + H+  (periplasm)
   Genes: WP_043281964.1

6. 3'-nucleotidase (AMP) (periplasm), EC 3.1.3.6
   3'-AMP + H2O => Adenosine + Phosphate  (periplasm)
   Genes: WP_043281964.1

7. 2',3'-cyclic-nucleotide phosphodiesterase (GMP) (periplasm), EC 3.1.4.16
   2',3'-Cyclic GMP + H2O => 3'-GMP + H+  (periplasm)
   Genes: WP_043281964.1

8. 3'-nucleotidase (GMP) (periplasm), EC 3.1.3.6
   3'-GMP + H2O => Guanosine + Phosphate  (periplasm)
   Genes: WP_043281964.1

9. Adenylate kinase, EC 2.7.4.3
   AMP + ATP <=> 2 ADP  (cytosol)
   Genes: WP_009911463.1

10. Adentylate kinase (GTP), EC 2.7.4.4
   AMP + GTP <=> ADP + GDP  (cytosol)
   Genes: WP_009911463.1

11. Adenylate cyclase, EC 4.6.1.1
   ATP => CAMP + Diphosphate  (cytosol)
   Genes: WP_006023961.1

12. 3',5'-cyclic-nucleotide phosphodiesterase, EC 3.1.4.53
   CAMP + H2O => AMP + H+  (cytosol)
   Genes: WP_006026281.1 or WP_006027166.1 or WP_080595268.1

13. AMP nucleosidase, EC 3.2.2.4
   AMP + H2O => Adenine + Alpha-D-Ribose 5-phosphate  (cytosol)
   Genes: WP_006027902.1

14. Adenine deaminase, EC 3.5.4.2
   Adenine + H+ + H2O => Hypoxanthine + Ammonium  (cytosol)
   Genes: WP_006027207.1 or WP_006027987.1

15. Hypoxanthine dehydrogenase, EC 1.17.1.4
   H2O + Hypoxanthine + Nicotinamide adenine dinucleotide => H+ + Nicotinamide adenine dinucleotide - reduced + Xanthine  (cytosol)
   Genes: WP_006024182.1 or WP_006025465.1 or WP_009914591.1 or (WP_006027664.1 and WP_009914591.1)

16. Xanthine dehydrogenase, EC 1.17.1.4
   H2O + Nicotinamide adenine dinucleotide + Xanthine => H+ + Nicotinamide adenine dinucleotide - reduced + Urate  (cytosol)
   Genes: WP_006024182.1 or WP_006025465.1 or WP_006028699.1 or WP_009914591.1 or (WP_006027664.1 and WP_009914591.1)

17. Xanthine phosphoribosyltransferase, EC 2.4.2.8
   5-Phospho-alpha-D-ribose 1-diphosphate + Xanthine => Diphosphate + Xanthosine 5'-phosphate  (cytosol)
   Genes: WP_006026953.1

18. 5'-nucleotidase (XMP), EC 3.1.3.5
   H2O + Xanthosine 5'-phosphate => Phosphate + Xanthosine  (cytosol)
   Genes: WP_006026976.1

19. Xanthosine hydrolase, EC 3.2.2.1
   H2O + Xanthosine => D-Ribose + Xanthine  (cytosol)
   Genes: WP_006027472.1

20. Hypoxanthine phosphoribosyltransferase (Hypoxanthine), EC 2.4.2.8
   Hypoxanthine + 5-Phospho-alpha-D-ribose 1-diphosphate => IMP + Diphosphate  (cytosol)
   Genes: WP_006025192.1 or WP_006026953.1

21. 5'-nucleotidase (IMP), EC 3.1.3.5
   H2O + IMP => Inosine + Phosphate  (cytosol)
   Genes: WP_006026976.1

22. Inosine hydrolase, EC 3.2.2.8
   H2O + Inosine => Hypoxanthine + D-Ribose  (cytosol)
   Genes: WP_006027472.1

23. Purine-nucleoside phosphorylase (Deoxyinosine), EC 2.4.2.4
   Deoxyinosine + Phosphate <=> 2-Deoxy-D-ribose 1-phosphate + Hypoxanthine  (cytosol)

24. Deoxyuridine phosphorylase, EC 2.4.2.4
   Deoxyuridine + Phosphate <=> 2-Deoxy-D-ribose 1-phosphate + Uracil  (cytosol)
   Genes: WP_006028077.1

25. Purine-nucleoside phosphorylase (Deoxyguanosine), EC 2.4.2.4
   Deoxyguanosine + Phosphate <=> 2-Deoxy-D-ribose 1-phosphate + Guanine  (cytosol)

26. Thymidine phosphorylase, EC 2.4.2.4
   Phosphate + Thymidine <=> 2-Deoxy-D-ribose 1-phosphate + Thymine  (cytosol)
   Genes: WP_006028077.1

27. Guanine deaminase, EC 3.5.4.3
   Guanine + H+ + H2O => Ammonium + Xanthine  (cytosol)
   Genes: WP_006025642.1

28. Guanine phosphoribosyltransferase, EC 2.4.2.8
   Guanine + 5-Phospho-alpha-D-ribose 1-diphosphate => GMP + Diphosphate  (cytosol)
   Genes: WP_006025192.1 or WP_006026953.1

29. Guanylate kinase (GMP:ATP), EC 2.7.4.8
   ATP + GMP <=> ADP + GDP  (cytosol)
   Genes: WP_006025619.1

30. 5'-nucleotidase (GMP), EC 3.1.3.5
   GMP + H2O => Guanosine + Phosphate  (cytosol)
   Genes: WP_006026976.1

31. Guanosine kinase, EC 2.7.1.73
   ATP + Guanosine => ADP + GMP + H+  (cytosol)

32. Dihydrouracil dehydrogenase (NAD), EC 1.3.1.1
   5,6-dihydrouracil + Nicotinamide adenine dinucleotide <=> H+ + Nicotinamide adenine dinucleotide - reduced + Uracil  (cytosol)

33. Pyrimidine oxygenase
   H+ + Nicotinamide adenine dinucleotide - reduced + O2 + Uracil => Nicotinamide adenine dinucleotide + Ureidoacrylate peracid  (cytosol)
   Genes: (WP_006028268.1 and WP_006028667.1) or (WP_006028268.1 and WP_009916984.1)

34. Peroxyureidoacrylate hydrolase, EC 3.5.1.110
   H2O + Ureidoacrylate peracid => Carbamate + H+ + Peroxyaminoacrylate  (cytosol)
   Genes: WP_009915991.1

35. Carbamate deaminase, EC 4.2.1.104
   Carbamate + 2 H+ => CO2 + Ammonium  (cytosol)
   Genes: none (spontaneous)

36. Peroxyaminoacrylate reductase
   Nicotinamide adenine dinucleotide - reduced + Peroxyaminoacrylate => 3-Aminoacrylate + H2O + Nicotinamide adenine dinucleotide  (cytosol)
   Genes: WP_006026508.1 or WP_006028184.1

37. 3-aminoacrylate hydrolase, EC 3.5.1.-
   3-Aminoacrylate + H+ + H2O => Malonate semialdehyde + Ammonium  (cytosol)
   Genes: WP_045554827.1

38. Malonic semialdehyde reductase, EC 1.1.1.298
   H+ + Malonate semialdehyde + Nicotinamide adenine dinucleotide phosphate - reduced => 3-Hydroxypropanoate + Nicotinamide adenine dinucleotide phosphate  (cytosol)
   Genes: WP_006025433.1 or WP_009914821.1

39. Uracil phosphoribosyltransferase, EC 2.4.2.9
   5-Phospho-alpha-D-ribose 1-diphosphate + Uracil => Diphosphate + UMP  (cytosol)
   Genes: WP_006025059.1 or WP_006025497.1

40. 5'-nucleotidase (UMP), EC 3.1.3.5
   H2O + UMP => Phosphate + Uridine  (cytosol)
   Genes: WP_006026976.1

41. UMP kinase, EC 2.7.4.4
   ATP + UMP <=> ADP + UDP  (cytosol)
   Genes: WP_004193606.1 or WP_006025715.1

42. Adenine phosphoribosyltransferase, EC 2.4.2.8
   Adenine + 5-Phospho-alpha-D-ribose 1-diphosphate => AMP + Diphosphate  (cytosol)
   Genes: WP_009911189.1

43. Ap4A synthetase, EC 2.7.7
   2 ATP + H+ => P1,P4-Bis(5'-adenosyl) tetraphosphate + Diphosphate  (cytosol)
   Genes: WP_006025961.1

44. Ap4A hydrolase, EC 3.6.1.41
   P1,P4-Bis(5'-adenosyl) tetraphosphate + H2O => 2 ADP + 2 H+  (cytosol)
   Genes: WP_006025501.1 or WP_006028007.1

45. ATP amine hydrolysis (spontaneous), EC 3.5.4.18
   ATP + H+ + H2O => ITP + Ammonium  (cytosol)
   Genes: none (spontaneous)

46. Adentylate kinase (ITP)
   AMP + ITP <=> ADP + IDP  (cytosol)
   Genes: WP_009911463.1

47. Nucleoside-triphosphatase (ITP), EC 3.6.1.5
   H2O + ITP => H+ + IDP + Phosphate  (cytosol)
   Genes: WP_006025753.1

48. Nucleoside triphosphate pyrophosphorylase (itp), EC 3.6.1.8
   H2O + ITP => H+ + IMP + Diphosphate  (cytosol)
   Genes: WP_043282355.1

49. Cytosine deaminase, EC 3.5.4.1
   Cytosine + H+ + H2O => Ammonium + Uracil  (cytosol)
   Genes: WP_006026106.1 or WP_006027569.1

50. Cytidylate kinase (CMP), EC 2.7.4.25
   ATP + CMP <=> ADP + CDP  (cytosol)
   Genes: WP_006025715.1

51. Nucleoside-diphosphate kinase (ATP:CDP), EC 2.7.4.6
   ATP + CDP <=> ADP + CTP  (cytosol)
   Genes: WP_006026968.1 or WP_009911463.1

52. Nucleoside-triphosphatase (CTP), EC 3.6.1.5
   CTP + H2O => CDP + H+ + Phosphate  (cytosol)
   Genes: WP_006025753.1

53. Ribonucleoside-diphosphate reductase (CDP), EC 1.17.4.1
   CDP + Reduced thioredoxin => DCDP + H2O + Oxidized thioredoxin  (cytosol)
   Genes: WP_006024763.1 or WP_006026981.1 or WP_006028542.1 or (WP_015602388.1 and WP_043282265.1)

54. Cytidylate kinase (dCMP), EC 2.7.4.25
   ATP + DCMP <=> ADP + DCDP  (cytosol)
   Genes: WP_006025715.1

55. Nucleoside-diphosphate kinase (ATP:dCDP), EC 2.7.4.6
   ATP + DCDP <=> ADP + DCTP  (cytosol)
   Genes: WP_006026968.1 or WP_009911463.1

56. DCTP deaminase, EC 3.5.4.13
   DCTP + H+ + H2O => DUTP + Ammonium  (cytosol)
   Genes: WP_006024901.1

57. DUTP diphosphatase, EC 3.6.1.23
   DUTP + H2O => DUMP + H+ + Diphosphate  (cytosol)
   Genes: WP_006024813.1 or WP_006027324.1

58. 5'-nucleotidase (dUMP), EC 3.1.3.89
   DUMP + H2O => Deoxyuridine + Phosphate  (cytosol)
   Genes: WP_006026976.1

59. Thymidylate synthase, EC 2.1.1.45
   DUMP + 5,10-Methylenetetrahydrofolate => 7,8-Dihydrofolate + DTMP  (cytosol)
   Genes: WP_006025766.1 or WP_009915056.1

60. DTMP kinase, EC 2.7.4.9
   ATP + DTMP <=> ADP + DTDP  (cytosol)
   Genes: WP_006026180.1

61. Nucleoside-diphosphate kinase (ATP:dTDP), EC 2.7.4.6
   ATP + DTDP <=> ADP + DTTP  (cytosol)
   Genes: WP_006026968.1 or WP_009911463.1

62. Nucleoside triphosphate pyrophosphorylase (dttp), EC 3.6.1.19
   DTTP + H2O => DTMP + H+ + Diphosphate  (cytosol)
   Genes: WP_006027324.1

63. 5'-nucleotidase (dTMP), EC 3.1.3.89
   DTMP + H2O => Phosphate + Thymidine  (cytosol)
   Genes: WP_006026976.1

64. Uridylate kinase (dUMP), EC 2.7.4.9
   ATP + DUMP <=> ADP + DUDP  (cytosol)
   Genes: WP_004193606.1

65. Nucleoside-diphosphate kinase (ATP:dUDP), EC 2.7.4.6
   ATP + DUDP <=> ADP + DUTP  (cytosol)
   Genes: WP_006026968.1 or WP_009911463.1

66. Nucleoside triphosphate pyrophosphorylase (dctp), EC 3.6.1.65
   DCTP + H2O => DCMP + H+ + Diphosphate  (cytosol)
   Genes: WP_006026446.1 or WP_006027324.1

67. 5'-nucleotidase (dCMP), EC 3.1.3.89
   DCMP + H2O => Deoxycytidine + Phosphate  (cytosol)
   Genes: WP_006026976.1

68. Deoxycytidine deaminase, EC 3.5.4.5
   Deoxycytidine + H+ + H2O => Deoxyuridine + Ammonium  (cytosol)
   Genes: WP_009916680.1

69. Ribonucleoside-diphosphate reductase (CDP) (glutaredoxin)
   CDP + Glutaredoxin (reduced) => DCDP + Glutaredoxin (oxidized) + H2O  (cytosol)
   Genes: WP_004186955.1 or WP_006026099.1 or WP_009911157.1

70. Nucleoside triphosphate pyrophosphorylase (ctp), EC 3.6.1.8
   CTP + H2O => CMP + H+ + Diphosphate  (cytosol)
   Genes: WP_006026446.1

71. Ribonucleoside triphosphate reductase  CTP, EC 1.17.4.2
   CTP + Reduced thioredoxin => DCTP + H2O + Oxidized thioredoxin  (cytosol)
   Genes: WP_006025885.1

72. Ribonucleoside-triphosphate reductase (CTP) (flavodoxin)
   CTP + Flavodoxin (reduced) - obsolete => DCTP + H2O + Flavodoxin (oxidized) - obsolete  (cytosol)
   Genes: WP_006024186.1

73. Ribonucleoside-triphosphate reductase (CTP) (flavodoxin)
   CTP + 2 Flavodoxin reduced + 2 H+ => DCTP + 2 Flavodoxin semi oxidized + H2O  (cytosol)
   Genes: WP_006024186.1

74. Diguanylate cyclase
   2 GTP => 2 Diphosphate + Cyclic diguanosine monophosphate  (cytosol)
   Genes: WP_004199523.1 or WP_006024323.1 or WP_006024398.1 or WP_006025152.1 or WP_006025153.1 or WP_006027063.1 or WP_009915208.1 or WP_009915867.1 or WP_009916150.1

75. GTP amine hydrolysis (spontaneous)
   GTP + H+ + H2O => Ammonium + XTP  (cytosol)
   Genes: none (spontaneous)

76. Nucleoside triphosphate pyrophosphorylase (xtp), EC 3.6.1.66
   H2O + XTP => H+ + Diphosphate + Xanthosine 5'-phosphate  (cytosol)
   Genes: WP_043282355.1

77. Linear diguanylate phosphodiesterase
   H2O + 5-Phosphoguanylyl(3->5)guanosine => 2 GMP + H+  (cytosol)

78. Nucleoside-diphosphate kinase (ATP:GDP), EC 2.7.4.6
   ATP + GDP <=> ADP + GTP  (cytosol)
   Genes: WP_006026968.1 or WP_009911463.1

79. Nucleoside-diphosphate kinase (ATP:UDP), EC 2.7.4.6
   ATP + UDP <=> ADP + UTP  (cytosol)
   Genes: WP_006026968.1 or WP_009911463.1

80. Ribonucleoside triphosphate reductase  UTP, EC 1.17.4.2
   Reduced thioredoxin + UTP => DUTP + H2O + Oxidized thioredoxin  (cytosol)
   Genes: WP_006025885.1

81. Ribonucleoside-triphosphate reductase (UTP) (flavodoxin)
   UTP + Flavodoxin (reduced) - obsolete => DUTP + H2O + Flavodoxin (oxidized) - obsolete  (cytosol)
   Genes: WP_006024186.1

82. Ribonucleoside-triphosphate reductase (UTP) (flavodoxin)
   2 Flavodoxin reduced + 2 H+ + UTP => DUTP + 2 Flavodoxin semi oxidized + H2O  (cytosol)
   Genes: WP_006024186.1

83. Nicotinate-nucleotide adenylyltransferase, EC 2.7.7.18
   ATP + H+ + Nicotinate D-ribonucleotide <=> Deamino-NAD+ + Diphosphate  (cytosol)
   Genes: WP_006025055.1

84. 5'-nucleotidase (dIMP)
   DIMP + H2O => Deoxyinosine + Phosphate  (cytosol)
   Genes: WP_006026976.1

85. 5'-nucleotidase (dUMP), EC 3.1.3.89
   DUMP + H2O => Deoxyuridine + Phosphate  (periplasm)

86. 5'-nucleotidase (dCMP), EC 3.1.3.89
   DCMP + H2O => Deoxycytidine + Phosphate  (periplasm)

87. 5'-nucleotidase (CMP), EC 3.1.3.91
   CMP + H2O => Cytidine + Phosphate  (cytosol)
   Genes: WP_006026976.1

88. Cytidine deaminase, EC 3.5.4.5
   Cytidine + H+ + H2O => Ammonium + Uridine  (cytosol)
   Genes: WP_009916680.1

89. 5'-nucleotidase (dAMP), EC 3.1.3.89
   DAMP + H2O => Deoxyadenosine + Phosphate  (periplasm)

90. 5'-nucleotidase (AMP), EC 3.1.3.5
   AMP + H2O => Adenosine + Phosphate  (cytosol)
   Genes: WP_006026976.1

91. Adenosine deaminase, EC 3.5.4.4
   Adenosine + H+ + H2O => Inosine + Ammonium  (cytosol)
   Genes: WP_006025644.1

92. Adenosine kinase, EC 2.7.1.74
   Adenosine + ATP => ADP + AMP + H+  (cytosol)
   Genes: WP_006025202.1 or WP_006025370.1 or WP_009911463.1

93. Nucleoside-triphosphatase (GTP), EC 3.6.5.6
   GTP + H2O => GDP + H+ + Phosphate  (cytosol)
   Genes: WP_006025753.1

94. Nucleoside triphosphate pyrophosphorylase (gtp), EC 3.6.1.8
   GTP + H2O => GMP + H+ + Diphosphate  (cytosol)
   Genes: WP_006025162.1

95. Ribonucleoside-diphosphate reductase (ADP), EC 1.17.4.1
   ADP + Reduced thioredoxin => DADP + H2O + Oxidized thioredoxin  (cytosol)
   Genes: WP_006024763.1 or WP_006026981.1 or WP_006028542.1 or (WP_015602388.1 and WP_043282265.1)

96. Deoxyadenylate kinase, EC 2.7.4.3
   ATP + DAMP <=> ADP + DADP  (cytosol)
   Genes: WP_006024213.1 or WP_009911463.1

97. Nucleoside-diphosphate kinase (ATP:dADP), EC 2.7.4.6
   ATP + DADP <=> ADP + DATP  (cytosol)
   Genes: WP_006026968.1 or WP_009911463.1

98. Nucleoside triphosphate pyrophosphorylase (datp), EC 3.6.1.19
   DATP + H2O => DAMP + H+ + Diphosphate  (cytosol)
   Genes: WP_006024573.1

99. 5'-nucleotidase (dAMP), EC 3.1.3.89
   DAMP + H2O => Deoxyadenosine + Phosphate  (cytosol)
   Genes: WP_006026976.1

100. Deoxyadenosine deaminase, EC 3.5.4.4
   Deoxyadenosine + H+ + H2O => Deoxyinosine + Ammonium  (cytosol)
   Genes: WP_006025644.1

101. Ribonucleoside-diphosphate reductase (ADP) (glutaredoxin)
   ADP + Glutaredoxin (reduced) => DADP + Glutaredoxin (oxidized) + H2O  (cytosol)
   Genes: WP_004186955.1 or WP_006026099.1 or WP_009911157.1

102. Ribonucleoside-diphosphate reductase (GDP), EC 1.17.4.1
   GDP + Reduced thioredoxin => DGDP + H2O + Oxidized thioredoxin  (cytosol)
   Genes: WP_006024763.1 or WP_006026981.1 or WP_006028542.1 or (WP_015602388.1 and WP_043282265.1)

103. Deoxyguanylate kinase (dGMP:ATP), EC 2.7.4.8
   ATP + DGMP <=> ADP + DGDP  (cytosol)
   Genes: WP_006025619.1

104. Nucleoside-diphosphate kinase (ATP:dGDP), EC 2.7.4.6
   ATP + DGDP <=> ADP + DGTP  (cytosol)
   Genes: WP_006026968.1 or WP_009911463.1

105. Nucleoside triphosphate pyrophosphorylase (dgtp), EC 3.6.1.19
   DGTP + H2O => DGMP + H+ + Diphosphate  (cytosol)
   Genes: WP_006025162.1

106. 5'-nucleotidase (dGMP), EC 3.1.3.89
   DGMP + H2O => Deoxyguanosine + Phosphate  (cytosol)
   Genes: WP_006026976.1

107. Ribonucleoside-diphosphate reductase (GDP) (glutaredoxin)
   GDP + Glutaredoxin (reduced) => DGDP + Glutaredoxin (oxidized) + H2O  (cytosol)
   Genes: WP_004186955.1 or WP_006026099.1 or WP_009911157.1

108. Ribonucleoside-diphosphate reductase (UDP), EC 1.17.4.1
   Reduced thioredoxin + UDP => DUDP + H2O + Oxidized thioredoxin  (cytosol)
   Genes: WP_006024763.1 or WP_006026981.1 or WP_006028542.1 or (WP_015602388.1 and WP_043282265.1)

109. Ribonucleoside-diphosphate reductase (UDP) (glutaredoxin)
   Glutaredoxin (reduced) + UDP => DUDP + Glutaredoxin (oxidized) + H2O  (cytosol)
   Genes: WP_004186955.1 or WP_006026099.1 or WP_009911157.1

110. Ribonucleoside triphosphate reductase  ATP, EC 1.17.4.2
   ATP + Reduced thioredoxin => DATP + H2O + Oxidized thioredoxin  (cytosol)
   Genes: WP_006025885.1

111. Ribonucleoside-triphosphate reductase (ATP) (flavodoxin)
   ATP + Flavodoxin (reduced) - obsolete => DATP + H2O + Flavodoxin (oxidized) - obsolete  (cytosol)
   Genes: WP_006024186.1

112. Ribonucleoside-triphosphate reductase (ATP) (flavodoxin)
   ATP + 2 Flavodoxin reduced + 2 H+ => DATP + 2 Flavodoxin semi oxidized + H2O  (cytosol)
   Genes: WP_006024186.1

113. Ribonucleoside triphosphate reductase  GTP, EC 1.17.4.2
   GTP + Reduced thioredoxin => DGTP + H2O + Oxidized thioredoxin  (cytosol)
   Genes: WP_006025885.1

114. Ribonucleoside-triphosphate reductase (GTP) (flavodoxin)
   GTP + Flavodoxin (reduced) - obsolete => DGTP + H2O + Flavodoxin (oxidized) - obsolete  (cytosol)
   Genes: WP_006024186.1

115. Ribonucleoside-triphosphate reductase (GTP) (flavodoxin)
   2 Flavodoxin reduced + GTP + 2 H+ => DGTP + 2 Flavodoxin semi oxidized + H2O  (cytosol)
   Genes: WP_006024186.1

Genes: WP_043281964.1, WP_045554827.1, WP_006025644.1, WP_006027207.1, WP_006027987.1, WP_009911463.1, WP_006023961.1, WP_006025202.1, WP_006025370.1, WP_009911189.1, WP_006027902.1, WP_006025501.1, WP_006028007.1, WP_006025961.1, WP_006026106.1, WP_006027569.1, WP_009916680.1, WP_006025715.1, WP_006024213.1, WP_006024901.1, WP_006025619.1, WP_004199523.1, WP_006024323.1, WP_006024398.1, WP_006025152.1, WP_006025153.1, WP_006027063.1, WP_009915208.1, WP_009915867.1, WP_009916150.1, WP_006026180.1, WP_006028077.1, WP_006024813.1, WP_006027324.1, WP_006025642.1, WP_006025192.1, WP_006026953.1, WP_006024182.1, WP_006025465.1, WP_009914591.1, WP_006027664.1, WP_006027472.1, WP_006025433.1, WP_009914821.1, WP_006026968.1, WP_006025055.1, WP_006026976.1, WP_006025753.1, WP_006025162.1, WP_043282355.1, WP_006026446.1, WP_006024573.1, WP_006026281.1, WP_006027166.1, WP_080595268.1, WP_006026508.1, WP_006028184.1, WP_006028268.1, WP_006028667.1, WP_009916984.1, WP_006024763.1, WP_006026981.1, WP_006028542.1, WP_015602388.1, WP_043282265.1, WP_004186955.1, WP_006026099.1, WP_009911157.1, WP_006025885.1, WP_006024186.1, WP_006025766.1, WP_009915056.1, WP_004193606.1, WP_006025059.1, WP_006025497.1, WP_009915991.1, WP_006028699.1

Subsystem: Nucleotide Salvage Pathway